. (ModelSEED/MicrobiomeNotebooks): Streptomycin biosynthesis
Organism: Alistipes indistinctus YIT 12060
8 reactions and 14 genes.
The model file names no subsystems; reactions are grouped by the subsystem or pathway that their identifiers have in BiGG, VMH, KEGG or MetaCyc, so a group may be only a fragment of its pathway.

- Glucose-1-phosphate + TTP -> PPi + dTDPglucose in the cytosol. dTTP:alpha-D-glucose-1-phosphate thymidylyltransferase (EC 2.7.7.24), encoded by KIHMBJ_08635 or KIHMBJ_11540.
- dTDPglucose -> H2O + dTDP-4-oxo-6-deoxy-D-glucose in the cytosol. dTDPglucose 4,6-hydro-lyase (EC 4.2.1.46), encoded by KIHMBJ_08650 or KIHMBJ_11525.
- dTDP-4-oxo-6-deoxy-D-glucose <-> dTDP-4-oxo-L-rhamnose in the cytosol. dTDP-4-dehydro-6-deoxy-D-glucose 3,5-epimerase (EC 5.1.3.13), encoded by KIHMBJ_08640 or KIHMBJ_11535.
- NADP + dTDP-rhamnose <-> NADPH + H+ + dTDP-4-oxo-L-rhamnose in the cytosol. dTDP-6-deoxy-L-mannose:NADP+ 4-oxidoreductase (EC 1.1.1.133), encoded by KIHMBJ_08645 or KIHMBJ_11530.
- ATP + D-Glucose <-> ADP + H+ + D-glucose-6-phosphate in the cytosol. ATP:D-glucose 6-phosphotransferase (EC 2.7.1.1, 2.7.1.2), encoded by KIHMBJ_03720.
- D-glucose-6-phosphate -> Inositol 3-phosphate in the cytosol. 1D-myo-inositol-3-phosphate lyase (isomerizing) (EC 5.5.1.4), no gene assigned.
- H2O + Inositol 3-phosphate -> Phosphate + L-Inositol in the cytosol. 1D-myo-Inositol 3-phosphate phosphohydrolase (EC 3.1.3.25), encoded by KIHMBJ_11780.
- NAD + L-Inositol <-> NADH + H+ + 2-Inosose in the cytosol. myo-Inositol:NAD+ 2-oxidoreductase (EC 1.1.1.18), encoded by KIHMBJ_03640 or KIHMBJ_06165 or KIHMBJ_06890 or KIHMBJ_09480.